Purine metabolism in an organism or community that the file does not name
Subsystem of yeast-GEM (sys-bio/antimony), a genome-scale metabolic model of an organism or community that the file does not name. It holds 3 reactions and 3 genes.
The model file names no subsystems; reactions are grouped by the subsystem or pathway that their identifiers have in BiGG, VMH, KEGG or MetaCyc, so a group may be only a fragment of its pathway.

1. adenylate kinase (r_0149), EC 2.7.4.10
   AMP + ATP -> 2 ADP  (mitochondrion)
   Genes: ADK2

2. nucleoside diphosphate kinase (r_0801), EC 2.7.4.6
   ATP + IDP -> ADP + ITP  (cytoplasm)
   Genes: YNK1

3. phosphoribosylaminoimidazole-carboxylase (r_0911), EC 4.1.1.21
   5'-phosphoribosyl-5-aminoimidazole + carbon dioxide -> H+ + phosphoribosyl-carboxy-aminoimidazole  (cytoplasm)
   Genes: ADE2
   Note: alternative MetaNetX ID MNXR136160 (PR #220) | KEGG ID curated (PR #220) | alternative KEGG ID "R07404, R7405" (PR #220) | model.S(288,700) curated (PR #222) | model.S(324,700) curated (PR #222) | model.S(610,700) curated (PR #222) | model.S(1035,700) curated (PR #222)

Genes: ADK2, YNK1, ADE2